TCA cycle in Acinetobacter baumannii strain 470.1375
Subsystem of iCN718 strain model 470.1375, a genome-scale metabolic model of Acinetobacter baumannii strain 470.1375. It holds 11 reactions and 17 genes.

reaction | equation | compartment | EC | gene rule | PMID
CS: Citrate synthase | Acetyl-CoA + H2O + Oxaloacetate → Citrate + CoA + H+ | cytosol | 2.3.3.1, 2.3.3.16, 2.3.3.3 | ABAYE0773 | -
ACONT: Aconitate hydratase | Citrate ⇌ Isocitrate | cytosol | 4.2.1.3 | ABAYE1432 or ABAYE3228 or ABAYE3791 | -
ICDHyr: Isocitrate dehydrogenase (NADP) | Isocitrate + NADP+ → 2-Oxoglutarate + CO2 + NADPH | cytosol | 1.1.1.42 | ABAYE0980 or ABAYE0982 | -
AKGDa: Oxoglutarate dehydrogenase (lipoamide) | 2-Oxoglutarate + H+ + Lipoamide C8H15NOS2 → CO2 + S Succinyldihydrolipoamide C12H20NO4S2 | cytosol | 1.2.4.2 | ABAYE0780 | -
AKGDb: Oxoglutarate dehydrogenase (dihydrolipoamide S-succinyltransferase) | CoA + S Succinyldihydrolipoamide C12H20NO4S2 → Dihydrolipoamide C8H17NOS2 + Succinyl-CoA | cytosol | 2.3.1.61 | ABAYE0781 | -
SUCOAS: Succinyl-CoA synthetase (ADP-forming) | ATP C10H12N5O13P3 + CoA + Succinate ⇌ ADP C10H12N5O10P2 + Phosphate + Succinyl-CoA | cytosol | 6.2.1.5 | ABAYE0783 and ABAYE0784 | -
SUCD1: Succinate dehydrogenase | FAD + Succinate → FADH2 + Fumarate | cytosol | 1.3.5.1 | ABAYE0774 and ABAYE0775 and ABAYE0776 and sdhB [ABAYE0777] | -
FRD2: Fumarate reductase | Fumarate + Menaquinol 8 → Menaquinone 8 + Succinate | cytosol | - | ABAYE0774 and ABAYE0775 and ABAYE0776 and sdhB [ABAYE0777] | -
FRD3: Fumarate reductase | 2-Demethylmenaquinol 8 + Fumarate → 2-Demethylmenaquinone 8 + Succinate | cytosol | 1.3.99.1 | ABAYE0774 and ABAYE0775 and ABAYE0776 and sdhB [ABAYE0777] | -
FUM: Fumarase | Fumarate + H2O ⇌ L-Malate | cytosol | 4.2.1.2 | ABAYE1563 or ABAYE3284 | -
MDH: Malate dehydrogenase | L-Malate + NAD+ ⇌ H+ + NADH + Oxaloacetate | cytosol | 1.1.1.299, 1.1.1.37 | ABAYE0465 | -